One subsystem of KBase model GCF_000317835.1, a genome-scale metabolic model of Deinococcus peraridilitoris DSM 19664: 8 reactions and 4 genes.
The model file names no subsystems; reactions are grouped by the subsystem or pathway that their identifiers have in BiGG, VMH, KEGG or MetaCyc, so a group may be only a fragment of its pathway.

1. rxn03012, EC 3.5.99.-
   L-2-Amino-6-oxopimelate -> H2O + H+ + tetrahydrodipicolinate  (cytosol)

2. meso-2,6-diaminoheptanedioate carboxy-lyase (L-lysine-forming), EC 4.1.1.20
   H+ + meso-2,6-Diaminopimelate -> CO2 + L-Lysine  (cytosol)
   Genes: DEIPE_RS13850

3. Homoisocitrate hydro-lyase, EC 4.2.1.114, 4.2.1.36
   Homoisocitrate <-> H2O + cis-Homoaconitate  (cytosol)
   Genes: DEIPE_RS13485 or DEIPE_RS13495

4. 2-Hydroxybutane-1,2,4-tricarboxylate hydro-lyase, EC 4.2.1.114
   Homocitrate <-> H2O + cis-Homoaconitate  (cytosol)
   Genes: DEIPE_RS13485 or DEIPE_RS13495

5. acetyl-CoA:2-oxoglutarate C-acetyltransferase (thioester-hydrolysing, carboxymethyl forming), EC 2.3.3.14, 4.1.3.21
   H2O + Acetyl-CoA + 2-Oxoglutarate -> CoA + H+ + Homocitrate  (cytosol)
   Genes: DEIPE_RS13505

6. 2,3,4,5-Tetrahydrodipicolinate:NADP+ oxidoreductase, EC 1.3.1.26
   NADPH + H+ + Dihydrodipicolinate -> NADP + tetrahydrodipicolinate  (cytosol)

7. UDP-N-acetylmuramoyl-L-alanyl-D-glutamate:(L)-meso-2,6-diaminoheptanedioate gamma-ligase (ADP-forming), EC 6.3.2.13
   ATP + meso-2,6-Diaminopimelate + UDP-N-acetylmuramoyl-L-alanyl-D-glutamate -> ADP + Phosphate + H+ + UDP-N-acetylmuramoyl-L-alanyl-D-gamma-glutamyl-meso-2-6-diaminopimelate  (cytosol)

8. UDP-N-acetylmuramoyl-L-alanyl-D-glutamyl-meso-2,6-diaminoheptanedioate:D-alanyl-D-alanine ligase(ADP-forming), EC 6.3.2.10, 6.3.2.15
   ATP + Ala-Ala + UDP-N-acetylmuramoyl-L-alanyl-D-gamma-glutamyl-meso-2-6-diaminopimelate -> ADP + Phosphate + H+ + UDP-N-acetylmuramoyl-L-alanyl-D-glutamyl-6-carboxy-L-lysyl-D-alanyl- D-alanine  (cytosol)

Subsystem: Lysine biosynthesis